Biotin metabolism - Chlamydia trachomatis L1/440/LN
KEGG pathway ctll00780
Organism: Chlamydia trachomatis L1/440/LN (Prokaryotes > Bacteria > Chlamydiota > Chlamydia)
Projected from a reference pathway through KEGG orthologs, so not all of it need apply to this organism.
Class: Metabolism > Metabolism of cofactors and vitamins

## Pimeloyl-ACP biosynthesis, BioC-BioH pathway, malonyl-ACP => pimeloyl-ACP (module M00572, partly present)
1. Malonyl-[acyl-carrier protein] => Malonyl-[acp] methyl ester. Reaction R09543. No gene is listed for this step.
2. Malonyl-[acp] methyl ester => 3-Ketoglutaryl-[acp] methyl ester. Malonyl-[acp] methyl ester + Malonyl-[acyl-carrier protein] <=> 3-Ketoglutaryl-[acp] methyl ester + CO2 + Acyl-carrier protein (R10115, EC 2.3.1.179). Catalysed by 3-oxoacyl-[acyl-carrier-protein] synthase II: L1440_00822.
3. 3-Ketoglutaryl-[acp] methyl ester => 3-Hydroxyglutaryl-[acp] methyl ester. 3-Ketoglutaryl-[acp] methyl ester + NADPH + H+ <=> 3-Hydroxyglutaryl-[acp] methyl ester + NADP+ (R10116, EC 1.1.1.100). Catalysed by 3-oxoacyl-[acyl-carrier protein] reductase: L1440_00244.
4. 3-Hydroxyglutaryl-[acp] methyl ester => Enoylglutaryl-[acp] methyl ester. 3-Hydroxyglutaryl-[acp] methyl ester <=> Enoylglutaryl-[acp] methyl ester + H2O (R10117, EC 4.2.1.59). Catalysed by 3-hydroxyacyl-[acyl-carrier-protein] dehydratase: L1440_00562.
5. Enoylglutaryl-[acp] methyl ester => Glutaryl-[acp] methyl ester. Enoylglutaryl-[acp] methyl ester + NADPH + H+ <=> Glutaryl-[acp] methyl ester + NADP+ (R10118, EC 1.3.1.10). Catalysed by enoyl-[acyl-carrier protein] reductase I: L1440_00105.
6. Glutaryl-[acp] methyl ester => 3-Ketopimeloyl-[acp] methyl ester. Glutaryl-[acp] methyl ester + Malonyl-[acyl-carrier protein] <=> 3-Ketopimeloyl-[acp] methyl ester + CO2 + Acyl-carrier protein (R10119, EC 2.3.1.179). Catalysed by 3-oxoacyl-[acyl-carrier-protein] synthase II: L1440_00822.
7. 3-Ketopimeloyl-[acp] methyl ester => 3-Hydroxypimeloyl-[acp] methyl ester. 3-Ketopimeloyl-[acp] methyl ester + NADPH + H+ <=> 3-Hydroxypimeloyl-[acp] methyl ester + NADP+ (R10120, EC 1.1.1.100). Catalysed by 3-oxoacyl-[acyl-carrier protein] reductase: L1440_00244.
8. 3-Hydroxypimeloyl-[acp] methyl ester => Enoylpimeloyl-[acp] methyl ester. 3-Hydroxypimeloyl-[acp] methyl ester <=> Enoylpimeloyl-[acp] methyl ester + H2O (R10121, EC 4.2.1.59). Catalysed by 3-hydroxyacyl-[acyl-carrier-protein] dehydratase: L1440_00562.
9. Enoylpimeloyl-[acp] methyl ester => Pimeloyl-[acyl-carrier protein] methyl ester. Enoylpimeloyl-[acp] methyl ester + NADPH + H+ <=> Pimeloyl-[acyl-carrier protein] methyl ester + NADP+ (R10122, EC 1.3.1.10). Catalysed by enoyl-[acyl-carrier protein] reductase I: L1440_00105.
10. Pimeloyl-[acyl-carrier protein] methyl ester => Pimeloyl-[acyl-carrier protein]. Reaction R09725. No gene is listed for this step.

## Further reactions
  Pimeloyl-[acyl-carrier protein] => 8-Amino-7-oxononanoate. Pimeloyl-[acyl-carrier protein] + L-Alanine <=> 8-Amino-7-oxononanoate + Acyl-carrier protein + CO2 (R10124, EC 2.3.1.47). Catalysed by 8-amino-7-oxononanoate synthase: L1440_00829.
  Pimeloyl-CoA => 8-Amino-7-oxononanoate. Pimeloyl-CoA + L-Alanine <=> 8-Amino-7-oxononanoate + CoA + CO2 (R03210, EC 2.3.1.47). Catalysed by 8-amino-7-oxononanoate synthase: L1440_00829.
  Biotin => Biotinyl-5'-AMP. ATP + Biotin <=> Diphosphate + Biotinyl-5'-AMP (R01074, EC 6.3.4.15). Catalysed by BirA family transcriptional regulator, biotin operon repressor / biotin---[acetyl-CoA-carboxylase] ligase: L1440_00769.
  Biotinyl-5'-AMP => Holo-[carboxylase]. Biotinyl-5'-AMP + Apo-[carboxylase] <=> AMP + Holo-[carboxylase] (R05145, EC 6.3.4.15). Catalysed by BirA family transcriptional regulator, biotin operon repressor / biotin---[acetyl-CoA-carboxylase] ligase: L1440_00769.
